Pathway: Metabolic pathways - Tunturiibacter empetritectus (part 1 of 4)
KEGG pathway temp01100
Organism: Tunturiibacter empetritectus (Prokaryotes > Bacteria > Acidobacteriota > Tunturiibacter)
Genes are placed on KEGG's reference pathway by orthology. The organism may not use every step.
Only part of this genome's gene assignments is listed here.
Class: Pathway map

Fatty acid biosynthesis, elongation (module M00083, complete in this genome):
1) Acetyl-[acyl-carrier protein] + Malonyl-[acyl-carrier protein] <=> Acetoacetyl-[acp]. Acetyl-[acyl-carrier protein] + Malonyl-[acyl-carrier protein] <=> Acetoacetyl-[acp] + CO2 + Acyl-carrier protein (R04355, EC 2.3.1.179). Catalysed by 3-oxoacyl-[acyl-carrier-protein] synthase II: fabF (RBB75_03900), fabF (RBB75_08715).
2) Acetoacetyl-[acp] <=> (3R)-3-Hydroxybutanoyl-[acyl-carrier protein]. (3R)-3-Hydroxybutanoyl-[acyl-carrier protein] + NADP+ <=> Acetoacetyl-[acp] + NADPH + H+ (R04533, EC 1.1.1.100). Catalysed by 3-oxoacyl-[acyl-carrier protein] reductase: RBB75_09200.
3) (3R)-3-Hydroxybutanoyl-[acyl-carrier protein] <=> But-2-enoyl-[acyl-carrier protein]. (3R)-3-Hydroxybutanoyl-[acyl-carrier protein] <=> But-2-enoyl-[acyl-carrier protein] + H2O (R04428, EC 4.2.1.59). Catalysed by 3-hydroxyacyl-[acyl-carrier-protein] dehydratase: fabZ (RBB75_09185).
4) But-2-enoyl-[acyl-carrier protein] <=> Butyryl-[acp]. Reaction R04429 or R04430.
5) Butyryl-[acp] + Malonyl-[acyl-carrier protein] <=> 3-Oxohexanoyl-[acp]. Butyryl-[acp] + Malonyl-[acyl-carrier protein] <=> 3-Oxohexanoyl-[acp] + CO2 + Acyl-carrier protein (R04952, EC 2.3.1.179). Catalysed by 3-oxoacyl-[acyl-carrier-protein] synthase II: fabF.
6) 3-Oxohexanoyl-[acp] <=> (3R)-3-Hydroxyhexanoyl-[acyl-carrier protein]. (3R)-3-Hydroxyhexanoyl-[acyl-carrier protein] + NADP+ <=> 3-Oxohexanoyl-[acp] + NADPH + H+ (R04953, EC 1.1.1.100). Catalysed by 3-oxoacyl-[acyl-carrier protein] reductase: RBB75_09200.
7) (3R)-3-Hydroxyhexanoyl-[acyl-carrier protein] <=> trans-Hex-2-enoyl-[acp]. (3R)-3-Hydroxyhexanoyl-[acyl-carrier protein] <=> trans-Hex-2-enoyl-[acp] + H2O (R04954, EC 4.2.1.59). Catalysed by 3-hydroxyacyl-[acyl-carrier-protein] dehydratase: fabZ.
8) trans-Hex-2-enoyl-[acp] <=> Hexanoyl-[acp]. Reaction R04955 or R04956.
9) Hexanoyl-[acp] + Malonyl-[acyl-carrier protein] <=> 3-Oxooctanoyl-[acp]. Hexanoyl-[acp] + Malonyl-[acyl-carrier protein] <=> 3-Oxooctanoyl-[acp] + CO2 + Acyl-carrier protein (R04957, EC 2.3.1.179). Catalysed by 3-oxoacyl-[acyl-carrier-protein] synthase II: fabF.
10) 3-Oxooctanoyl-[acp] <=> (3R)-3-Hydroxyoctanoyl-[acyl-carrier protein]. (3R)-3-Hydroxyoctanoyl-[acyl-carrier protein] + NADP+ <=> 3-Oxooctanoyl-[acp] + NADPH + H+ (R04536, EC 1.1.1.100). Catalysed by 3-oxoacyl-[acyl-carrier protein] reductase: RBB75_09200.
11) (3R)-3-Hydroxyoctanoyl-[acyl-carrier protein] <=> trans-Oct-2-enoyl-[acp]. (3R)-3-Hydroxyoctanoyl-[acyl-carrier protein] <=> trans-Oct-2-enoyl-[acp] + H2O (R04537, EC 4.2.1.59). Catalysed by 3-hydroxyacyl-[acyl-carrier-protein] dehydratase: fabZ.
12) trans-Oct-2-enoyl-[acp] <=> Octanoyl-[acp]. Reaction R04958 or R04959.
13) Octanoyl-[acp] + Malonyl-[acyl-carrier protein] <=> 3-Oxodecanoyl-[acp]. Octanoyl-[acp] + Malonyl-[acyl-carrier protein] <=> 3-Oxodecanoyl-[acp] + CO2 + Acyl-carrier protein (R04960, EC 2.3.1.179). Catalysed by 3-oxoacyl-[acyl-carrier-protein] synthase II: fabF.
14) 3-Oxodecanoyl-[acp] <=> (3R)-3-Hydroxydecanoyl-[acyl-carrier protein]. (3R)-3-Hydroxydecanoyl-[acyl-carrier protein] + NADP+ <=> 3-Oxodecanoyl-[acp] + NADPH (R04534, EC 1.1.1.100). Catalysed by 3-oxoacyl-[acyl-carrier protein] reductase: RBB75_09200.
15) (3R)-3-Hydroxydecanoyl-[acyl-carrier protein] <=> trans-Dec-2-enoyl-[acp]. (3R)-3-Hydroxydecanoyl-[acyl-carrier protein] <=> trans-Dec-2-enoyl-[acp] + H2O (R04535, EC 4.2.1.59). Catalysed by 3-hydroxyacyl-[acyl-carrier-protein] dehydratase: fabZ.
16) trans-Dec-2-enoyl-[acp] <=> Decanoyl-[acp]. Reaction R04961 or R04962.
17) Decanoyl-[acp] + Malonyl-[acyl-carrier protein] <=> 3-Oxododecanoyl-[acp]. Decanoyl-[acp] + Malonyl-[acyl-carrier protein] <=> 3-Oxododecanoyl-[acp] + CO2 + Acyl-carrier protein (R04963, EC 2.3.1.179). Catalysed by 3-oxoacyl-[acyl-carrier-protein] synthase II: fabF.
18) 3-Oxododecanoyl-[acp] <=> (3R)-3-Hydroxydodecanoyl-[acyl-carrier protein]. (3R)-3-Hydroxydodecanoyl-[acyl-carrier protein] + NADP+ <=> 3-Oxododecanoyl-[acp] + NADPH + H+ (R04964, EC 1.1.1.100). Catalysed by 3-oxoacyl-[acyl-carrier protein] reductase: RBB75_09200.
19) (3R)-3-Hydroxydodecanoyl-[acyl-carrier protein] <=> trans-Dodec-2-enoyl-[acp]. (3R)-3-Hydroxydodecanoyl-[acyl-carrier protein] <=> trans-Dodec-2-enoyl-[acp] + H2O (R04965, EC 4.2.1.59). Catalysed by 3-hydroxyacyl-[acyl-carrier-protein] dehydratase: fabZ.
20) trans-Dodec-2-enoyl-[acp] <=> Dodecanoyl-[acyl-carrier protein]. Reaction R04724 or R04725.
21) Dodecanoyl-[acyl-carrier protein] + Malonyl-[acyl-carrier protein] <=> 3-Oxotetradecanoyl-[acp]. Dodecanoyl-[acyl-carrier protein] + Malonyl-[acyl-carrier protein] <=> 3-Oxotetradecanoyl-[acp] + CO2 + Acyl-carrier protein (R04726, EC 2.3.1.179). Catalysed by 3-oxoacyl-[acyl-carrier-protein] synthase II: fabF.
22) 3-Oxotetradecanoyl-[acp] <=> (3R)-3-Hydroxytetradecanoyl-[acyl-carrier protein]. (3R)-3-Hydroxytetradecanoyl-[acyl-carrier protein] + NADP+ <=> 3-Oxotetradecanoyl-[acp] + NADPH + H+ (R04566, EC 1.1.1.100). Catalysed by 3-oxoacyl-[acyl-carrier protein] reductase: RBB75_09200.
23) (3R)-3-Hydroxytetradecanoyl-[acyl-carrier protein] <=> trans-Tetradec-2-enoyl-[acp]. (3R)-3-Hydroxytetradecanoyl-[acyl-carrier protein] <=> trans-Tetradec-2-enoyl-[acp] + H2O (R04568, EC 4.2.1.59). Catalysed by 3-hydroxyacyl-[acyl-carrier-protein] dehydratase: fabZ.
24) trans-Tetradec-2-enoyl-[acp] <=> Tetradecanoyl-[acp]. Reaction R04966 or R04967.
25) Tetradecanoyl-[acp] + Malonyl-[acyl-carrier protein] <=> 3-Oxohexadecanoyl-[acp]. Tetradecanoyl-[acp] + Malonyl-[acyl-carrier protein] <=> 3-Oxohexadecanoyl-[acp] + CO2 + Acyl-carrier protein (R04968, EC 2.3.1.179). Catalysed by 3-oxoacyl-[acyl-carrier-protein] synthase II: fabF.
26) 3-Oxohexadecanoyl-[acp] <=> (3R)-3-Hydroxypalmitoyl-[acyl-carrier protein]. (3R)-3-Hydroxypalmitoyl-[acyl-carrier protein] + NADP+ <=> 3-Oxohexadecanoyl-[acp] + NADPH + H+ (R04543, EC 1.1.1.100). Catalysed by 3-oxoacyl-[acyl-carrier protein] reductase: RBB75_09200.
27) (3R)-3-Hydroxypalmitoyl-[acyl-carrier protein] <=> trans-Hexadec-2-enoyl-[acp]. (3R)-3-Hydroxypalmitoyl-[acyl-carrier protein] <=> trans-Hexadec-2-enoyl-[acp] + H2O (R04544, EC 4.2.1.59). Catalysed by 3-hydroxyacyl-[acyl-carrier-protein] dehydratase: fabZ.
28) trans-Hexadec-2-enoyl-[acp] <=> Hexadecanoyl-[acp]. Reaction R04969 or R04970.

Valine/isoleucine biosynthesis, pyruvate => valine / 2-oxobutanoate => isoleucine (module M00019, complete in this genome):
1) Pyruvate <=> (S)-2-Acetolactate. (S)-2-Acetolactate + CO2 <=> 2 Pyruvate (R00226, EC 2.2.1.6). Catalysed by acetolactate synthase I/II/III large subunit: ilvB (RBB75_00715); acetolactate synthase I/III small subunit: ilvN (RBB75_00730).
2) (S)-2-Acetolactate <=> 3-Hydroxy-3-methyl-2-oxobutanoic acid (R05071, EC 1.1.1.86). Catalysed by ketol-acid reductoisomerase: ilvC (RBB75_00745).
3) 3-Hydroxy-3-methyl-2-oxobutanoic acid => (R)-2,3-Dihydroxy-3-methylbutanoate. (R)-2,3-Dihydroxy-3-methylbutanoate + NADP+ <=> 3-Hydroxy-3-methyl-2-oxobutanoic acid + NADPH + H+ (R04440, EC 1.1.1.86). Catalysed by ketol-acid reductoisomerase: ilvC.
  Alternative to steps 2-3: (S)-2-Acetolactate => (R)-2,3-Dihydroxy-3-methylbutanoate. (R)-2,3-Dihydroxy-3-methylbutanoate + NADP+ <=> (S)-2-Acetolactate + NADPH + H+ (R04439, EC 1.1.1.86). Catalysed by ketol-acid reductoisomerase: ilvC.
4) (R)-2,3-Dihydroxy-3-methylbutanoate <=> 3-Methyl-2-oxobutanoic acid. (R)-2,3-Dihydroxy-3-methylbutanoate <=> 3-Methyl-2-oxobutanoic acid + H2O (R04441, EC 4.2.1.9). Catalysed by dihydroxy-acid dehydratase: ilvD (RBB75_00710).
5) 3-Methyl-2-oxobutanoic acid <=> L-Valine. L-Valine + 2-Oxoglutarate <=> 3-Methyl-2-oxobutanoic acid + L-Glutamate (R01214, EC 2.6.1.42). Catalysed by branched-chain amino acid aminotransferase: RBB75_03685.
6) New starting compound: 2-Oxobutanoate <=> (S)-2-Aceto-2-hydroxybutanoate. Pyruvate + 2-Oxobutanoate <=> (S)-2-Aceto-2-hydroxybutanoate + CO2 (R08648, EC 2.2.1.6). Catalysed by acetolactate synthase I/II/III large subunit: ilvB; acetolactate synthase I/III small subunit: ilvN.
7) (S)-2-Aceto-2-hydroxybutanoate <=> (R)-3-Hydroxy-3-methyl-2-oxopentanoate (R05069, EC 1.1.1.86). Catalysed by ketol-acid reductoisomerase: ilvC.
8) (R)-3-Hydroxy-3-methyl-2-oxopentanoate => (R)-2,3-Dihydroxy-3-methylpentanoate. (R)-2,3-Dihydroxy-3-methylpentanoate + NADP+ <=> (R)-3-Hydroxy-3-methyl-2-oxopentanoate + NADPH + H+ (R05068, EC 1.1.1.86). Catalysed by ketol-acid reductoisomerase: ilvC.
9) (R)-2,3-Dihydroxy-3-methylpentanoate <=> (S)-3-Methyl-2-oxopentanoic acid. (R)-2,3-Dihydroxy-3-methylpentanoate <=> (S)-3-Methyl-2-oxopentanoic acid + H2O (R05070, EC 4.2.1.9). Catalysed by dihydroxy-acid dehydratase: ilvD.
10) (S)-3-Methyl-2-oxopentanoic acid <=> L-Isoleucine. L-Isoleucine + 2-Oxoglutarate <=> (S)-3-Methyl-2-oxopentanoic acid + L-Glutamate (R02199, EC 2.6.1.42). Catalysed by branched-chain amino acid aminotransferase: RBB75_03685.

De novo purine biosynthesis, PRPP + glutamine => IMP (module M00048, complete in this genome):
1) 5-Phospho-alpha-D-ribose 1-diphosphate + L-Glutamine <=> 5-Phosphoribosylamine. 5-Phosphoribosylamine + Diphosphate + L-Glutamate <=> L-Glutamine + 5-Phospho-alpha-D-ribose 1-diphosphate + H2O (R01072, EC 2.4.2.14). Catalysed by amidophosphoribosyltransferase: purF (RBB75_09330).
2) 5-Phosphoribosylamine <=> 5'-Phosphoribosylglycinamide. ATP + 5-Phosphoribosylamine + Glycine <=> ADP + Orthophosphate + 5'-Phosphoribosylglycinamide (R04144, EC 6.3.4.13). Catalysed by phosphoribosylamine---glycine ligase: purD (RBB75_09315).
3) 5'-Phosphoribosylglycinamide <=> 5'-Phosphoribosyl-N-formylglycinamide. 10-Formyltetrahydrofolate + 5'-Phosphoribosylglycinamide <=> Tetrahydrofolate + 5'-Phosphoribosyl-N-formylglycinamide (R04325, EC 2.1.2.2). Catalysed by phosphoribosylglycinamide formyltransferase 1: purN (RBB75_05410).
4) 5'-Phosphoribosyl-N-formylglycinamide <=> 2-(Formamido)-N1-(5'-phosphoribosyl)acetamidine. ATP + 5'-Phosphoribosyl-N-formylglycinamide + L-Glutamine + H2O <=> ADP + Orthophosphate + 2-(Formamido)-N1-(5'-phosphoribosyl)acetamidine + L-Glutamate (R04463, EC 6.3.5.3). Catalysed by phosphoribosylformylglycinamidine synthase subunit PurS: purS (RBB75_04605); phosphoribosylformylglycinamidine synthase subunit PurQ / glutaminase: purQ (RBB75_19590); phosphoribosylformylglycinamidine synthase subunit PurL: purL (RBB75_09335).
5) 2-(Formamido)-N1-(5'-phosphoribosyl)acetamidine <=> Aminoimidazole ribotide. ATP + 2-(Formamido)-N1-(5'-phosphoribosyl)acetamidine <=> ADP + Orthophosphate + Aminoimidazole ribotide (R04208, EC 6.3.3.1). Catalysed by phosphoribosylformylglycinamidine cyclo-ligase: purM (RBB75_05395).
6) Aminoimidazole ribotide <=> 5-Carboxyamino-1-(5-phospho-D-ribosyl)imidazole. ATP + Aminoimidazole ribotide + HCO3- <=> ADP + Orthophosphate + 5-Carboxyamino-1-(5-phospho-D-ribosyl)imidazole (R07404, EC 6.3.4.18). Catalysed by 5-(carboxyamino)imidazole ribonucleotide synthase: purK (RBB75_07530).
7) 5-Carboxyamino-1-(5-phospho-D-ribosyl)imidazole <=> 1-(5-Phospho-D-ribosyl)-5-amino-4-imidazolecarboxylate (R07405, EC 5.4.99.18). Catalysed by 5-(carboxyamino)imidazole ribonucleotide mutase: purE (RBB75_07525).
8) 1-(5-Phospho-D-ribosyl)-5-amino-4-imidazolecarboxylate <=> 1-(5'-Phosphoribosyl)-5-amino-4-(N-succinocarboxamide)-imidazole. Reaction R04591.
9) 1-(5'-Phosphoribosyl)-5-amino-4-(N-succinocarboxamide)-imidazole <=> 1-(5'-Phosphoribosyl)-5-amino-4-imidazolecarboxamide. 1-(5'-Phosphoribosyl)-5-amino-4-(N-succinocarboxamide)-imidazole <=> Fumarate + 1-(5'-Phosphoribosyl)-5-amino-4-imidazolecarboxamide (R04559, EC 4.3.2.2). Catalysed by adenylosuccinate lyase: purB (RBB75_15020).
10) 1-(5'-Phosphoribosyl)-5-amino-4-imidazolecarboxamide <=> 1-(5'-Phosphoribosyl)-5-formamido-4-imidazolecarboxamide. 10-Formyltetrahydrofolate + 1-(5'-Phosphoribosyl)-5-amino-4-imidazolecarboxamide <=> Tetrahydrofolate + 1-(5'-Phosphoribosyl)-5-formamido-4-imidazolecarboxamide (R04560, EC 2.1.2.3). Catalysed by phosphoribosylaminoimidazolecarboxamide formyltransferase / IMP cyclohydrolase: purH (RBB75_16175).
11) 1-(5'-Phosphoribosyl)-5-formamido-4-imidazolecarboxamide <=> IMP. IMP + H2O <=> 1-(5'-Phosphoribosyl)-5-formamido-4-imidazolecarboxamide (R01127, EC 3.5.4.10). Catalysed by phosphoribosylaminoimidazolecarboxamide formyltransferase / IMP cyclohydrolase: purH.

Cobalamin biosynthesis, cobyrinate a,c-diamide => cobalamin (module M00122, complete in this genome):
1) Cob(II)yrinate a,c diamide <=> Adenosyl cobyrinate a,c diamide. Reaction R12184.
2) Adenosyl cobyrinate a,c diamide <=> Adenosyl cobyrinate hexaamide. Reaction R05225.
3) Adenosyl cobyrinate hexaamide <=> Adenosyl cobinamide. ATP + Adenosyl cobyrinate hexaamide + (R)-1-Aminopropan-2-ol <=> ADP + Orthophosphate + Adenosyl cobinamide (R07302, EC 6.3.1.10). Catalysed by adenosylcobinamide-phosphate synthase: cbiB (RBB75_04670).
4) Adenosyl cobinamide <=> Adenosyl cobinamide phosphate. Adenosyl cobinamide + ATP <=> Adenosyl cobinamide phosphate + ADP (R05221, EC 2.7.1.156). Catalysed by adenosylcobinamide kinase / adenosylcobinamide-phosphate guanylyltransferase: cobU (RBB75_04625). Alternatively: Adenosyl cobinamide + GTP <=> Adenosyl cobinamide phosphate + GDP (R06558, EC 2.7.1.156). Catalysed by adenosylcobinamide kinase / adenosylcobinamide-phosphate guanylyltransferase: cobU.
  Alternative to steps 3-4: Adenosyl cobyrinate hexaamide <=> Adenosyl cobinamide phosphate. Adenosyl cobyrinate hexaamide + D-1-Aminopropan-2-ol O-phosphate + ATP <=> Adenosyl cobinamide phosphate + ADP + Orthophosphate (R06529, EC 6.3.1.10). Catalysed by adenosylcobinamide-phosphate synthase: cbiB.
5) Adenosyl cobinamide phosphate <=> Adenosine-GDP-cobinamide. Adenosyl cobinamide phosphate + GTP <=> Adenosine-GDP-cobinamide + Diphosphate (R05222, EC 2.7.7.62). Catalysed by adenosylcobinamide kinase / adenosylcobinamide-phosphate guanylyltransferase: cobU.
6) New starting compound: Dimethylbenzimidazole <=> N1-(5-Phospho-alpha-D-ribosyl)-5,6-dimethylbenzimidazole. Nicotinate D-ribonucleotide + Dimethylbenzimidazole <=> Nicotinate + N1-(5-Phospho-alpha-D-ribosyl)-5,6-dimethylbenzimidazole + H+ (R04148, EC 2.4.2.21). Catalysed by nicotinate-nucleotide--dimethylbenzimidazole phosphoribosyltransferase: cobT (RBB75_04635).
7) N1-(5-Phospho-alpha-D-ribosyl)-5,6-dimethylbenzimidazole <=> alpha-Ribazole. N1-(5-Phospho-alpha-D-ribosyl)-5,6-dimethylbenzimidazole + H2O <=> alpha-Ribazole + Orthophosphate (R04594, EC 3.1.3.73). Catalysed by ribonuclease H / adenosylcobalamin/alpha-ribazole phosphatase: RBB75_05505.
8) Adenosine-GDP-cobinamide + alpha-Ribazole <=> Cobamide coenzyme. Cobamide coenzyme + GMP <=> Adenosine-GDP-cobinamide + alpha-Ribazole (R05223, EC 2.7.8.26). Catalysed by adenosylcobinamide-GDP ribazoletransferase: cobS (RBB75_04640).

Siroheme biosynthesis, glutamyl-tRNA => siroheme (module M00846, complete in this genome):
1) L-Glutamyl-tRNA(Glu) <=> (S)-4-Amino-5-oxopentanoate. L-Glutamyl-tRNA(Glu) + NADPH + H+ <=> (S)-4-Amino-5-oxopentanoate + tRNA(Glu) + NADP+ (R04109, EC 1.2.1.70). Catalysed by glutamyl-tRNA reductase: hemA (RBB75_18930).
2) (S)-4-Amino-5-oxopentanoate <=> 5-Aminolevulinate. 5-Aminolevulinate <=> (S)-4-Amino-5-oxopentanoate (R02272, EC 5.4.3.8). Catalysed by glutamate-1-semialdehyde 2,1-aminomutase: hemL (RBB75_05385).
3) 5-Aminolevulinate <=> Porphobilinogen. 2 5-Aminolevulinate <=> Porphobilinogen + 2 H2O (R00036, EC 4.2.1.24). Catalysed by porphobilinogen synthase: hemB (RBB75_07565).
4) Porphobilinogen <=> Hydroxymethylbilane. 4 Porphobilinogen + H2O <=> Hydroxymethylbilane + 4 Ammonia (R00084, EC 2.5.1.61). Catalysed by hydroxymethylbilane synthase: hemC (RBB75_18850).
5) Hydroxymethylbilane <=> Uroporphyrinogen III. Hydroxymethylbilane <=> Uroporphyrinogen III + H2O (R03165, EC 4.2.1.75). Catalysed by uroporphyrinogen III methyltransferase / synthase: RBB75_18830.
6) Uroporphyrinogen III <=> Precorrin 2. 2 S-Adenosyl-L-methionine + Uroporphyrinogen III <=> 2 S-Adenosyl-L-homocysteine + Precorrin 2 (R03194, EC 2.1.1.107). Catalysed by uroporphyrin-III C-methyltransferase / precorrin-2 dehydrogenase / sirohydrochlorin ferrochelatase: cobA (RBB75_19900); uroporphyrinogen III methyltransferase / synthase: RBB75_18830.
7) Precorrin 2 <=> Sirohydrochlorin. Precorrin 2 + NAD+ <=> Sirohydrochlorin + NADH + H+ (R03947, EC 1.3.1.76). Catalysed by uroporphyrin-III C-methyltransferase / precorrin-2 dehydrogenase / sirohydrochlorin ferrochelatase: cobA.
8) Sirohydrochlorin <=> Siroheme. Siroheme + 2 H+ <=> Fe2+ + Sirohydrochlorin (R02864, EC 4.99.1.4). Catalysed by uroporphyrin-III C-methyltransferase / precorrin-2 dehydrogenase / sirohydrochlorin ferrochelatase: cobA.

PreQ1 biosynthesis, GTP => 7-Aminomethyl-7-deazaguanine (module M00988, complete in this genome):
1) GTP <=> Formamidopyrimidine nucleoside triphosphate. GTP + H2O <=> Formamidopyrimidine nucleoside triphosphate (R00428, EC 3.5.4.16). Catalysed by GTP cyclohydrolase IA: folE (RBB75_15930).
2) Formamidopyrimidine nucleoside triphosphate <=> 2,5-Diaminopyrimidine nucleoside triphosphate. Formamidopyrimidine nucleoside triphosphate + H2O <=> 2,5-Diaminopyrimidine nucleoside triphosphate + Formate (R05046, EC 3.5.4.16). Catalysed by GTP cyclohydrolase IA: folE.
3) 2,5-Diaminopyrimidine nucleoside triphosphate <=> 2,5-Diamino-6-(5'-triphosphoryl-3',4'-trihydroxy-2'-oxopentyl)-amino-4-oxopyrimidine (R05048, EC 3.5.4.16). Catalysed by GTP cyclohydrolase IA: folE.
4) 2,5-Diamino-6-(5'-triphosphoryl-3',4'-trihydroxy-2'-oxopentyl)-amino-4-oxopyrimidine <=> 7,8-Dihydroneopterin 3'-triphosphate. 7,8-Dihydroneopterin 3'-triphosphate + H2O <=> 2,5-Diamino-6-(5'-triphosphoryl-3',4'-trihydroxy-2'-oxopentyl)-amino-4-oxopyrimidine (R04639, EC 3.5.4.16). Catalysed by GTP cyclohydrolase IA: folE.
5) 7,8-Dihydroneopterin 3'-triphosphate <=> 6-Carboxy-5,6,7,8-tetrahydropterin. 7,8-Dihydroneopterin 3'-triphosphate + H2O <=> 6-Carboxy-5,6,7,8-tetrahydropterin + Acetaldehyde + Triphosphate (R09959, EC 4.1.2.50). Catalysed by 6-pyruvoyltetrahydropterin/6-carboxytetrahydropterin synthase: RBB75_15925.
6) 6-Carboxy-5,6,7,8-tetrahydropterin <=> 7-Carboxy-7-carbaguanine. 6-Carboxy-5,6,7,8-tetrahydropterin <=> 7-Carboxy-7-carbaguanine + Ammonia (R10002, EC 4.3.99.3). Catalysed by 7-carboxy-7-deazaguanine synthase: RBB75_03360.
7) 7-Carboxy-7-carbaguanine <=> 7-Cyano-7-carbaguanine. 2 ATP + Ammonia + 7-Carboxy-7-carbaguanine <=> 2 AMP + 2 Diphosphate + 7-Cyano-7-carbaguanine (R09978, EC 6.3.4.20). Catalysed by 7-cyano-7-deazaguanine synthase: queC (RBB75_03440).
8) 7-Cyano-7-carbaguanine <=> 7-Aminomethyl-7-carbaguanine. 7-Aminomethyl-7-carbaguanine + 2 NADP+ <=> 7-Cyano-7-carbaguanine + 2 NADPH + 2 H+ (R07605, EC 1.7.1.13). Catalysed by 7-cyano-7-deazaguanine reductase: queF (RBB75_17190).

Ornithine biosynthesis, glutamate => ornithine (module M00028, complete in this genome):
1) L-Glutamate <=> N-Acetyl-L-glutamate. Acetyl-CoA + L-Glutamate <=> CoA + N-Acetyl-L-glutamate (R00259, EC 2.3.1.1). Catalysed by glutamate N-acetyltransferase / amino-acid N-acetyltransferase: argJ (RBB75_19495).
2) N-Acetyl-L-glutamate <=> N-Acetyl-L-glutamate 5-phosphate. ATP + N-Acetyl-L-glutamate <=> ADP + N-Acetyl-L-glutamate 5-phosphate (R02649, EC 2.7.2.8). Catalysed by acetylglutamate kinase: argB (RBB75_16605).
3) N-Acetyl-L-glutamate 5-phosphate <=> N-Acetyl-L-glutamate 5-semialdehyde. N-Acetyl-L-glutamate 5-semialdehyde + Orthophosphate + NADP+ <=> N-Acetyl-L-glutamate 5-phosphate + NADPH + H+ (R03443, EC 1.2.1.38). Catalysed by N-acetyl-gamma-glutamyl-phosphate reductase: argC (RBB75_16610).
4) N-Acetyl-L-glutamate 5-semialdehyde <=> N-Acetylornithine. N-Acetylornithine + 2-Oxoglutarate <=> N-Acetyl-L-glutamate 5-semialdehyde + L-Glutamate (R02283, EC 2.6.1.11). Catalysed by acetylornithine/N-succinyldiaminopimelate aminotransferase: RBB75_16600.
5) N-Acetylornithine <=> L-Ornithine. N-Acetylornithine + H2O <=> Acetate + L-Ornithine (R00669, EC 3.5.1.16). Catalysed by acetylornithine deacetylase: RBB75_17675. Alternatively: N-Acetylornithine + L-Glutamate <=> L-Ornithine + N-Acetyl-L-glutamate (R02282, EC 2.3.1.35). Catalysed by glutamate N-acetyltransferase / amino-acid N-acetyltransferase: argJ.

Guanine ribonucleotide biosynthesis, IMP => GDP,GTP (module M00050, complete in this genome):
1) IMP <=> Xanthosine 5'-phosphate. IMP + NAD+ + H2O <=> Xanthosine 5'-phosphate + NADH + H+ (R01130, EC 1.1.1.205). Catalysed by IMP dehydrogenase: guaB (RBB75_13195).
2) Xanthosine 5'-phosphate <=> GMP. ATP + Xanthosine 5'-phosphate + Ammonia <=> AMP + Diphosphate + GMP (R01230, EC 6.3.5.2). Catalysed by GMP synthase (glutamine-hydrolysing): guaA (RBB75_12120). Alternatively: ATP + Xanthosine 5'-phosphate + L-Glutamine + H2O <=> AMP + Diphosphate + GMP + L-Glutamate (R01231, EC 6.3.5.2). Catalysed by GMP synthase (glutamine-hydrolysing): guaA.
3) GMP <=> GDP. ATP + GMP <=> ADP + GDP (R00332, EC 2.7.4.8). Catalysed by guanylate kinase: gmk (RBB75_02900).
4) GDP <=> GTP. ATP + GDP <=> ADP + GTP (R00330, EC 2.7.4.6). Catalysed by nucleoside-diphosphate kinase: ndk (RBB75_12005).

Glycolysis, core module involving three-carbon compounds (module M00002, complete in this genome):
1) Glycerone phosphate <=> D-Glyceraldehyde 3-phosphate. D-Glyceraldehyde 3-phosphate <=> Glycerone phosphate (R01015, EC 5.3.1.1). Catalysed by triosephosphate isomerase (TIM): tpiA (RBB75_20090).
2) D-Glyceraldehyde 3-phosphate <=> 3-Phospho-D-glyceroyl phosphate. D-Glyceraldehyde 3-phosphate + Orthophosphate + NAD+ <=> 3-Phospho-D-glyceroyl phosphate + NADH + H+ (R01061, EC 1.2.1.12). Catalysed by glyceraldehyde 3-phosphate dehydrogenase (phosphorylating): gap (RBB75_20065).
3) 3-Phospho-D-glyceroyl phosphate <=> 3-Phospho-D-glycerate. Reaction R01512.
4) 3-Phospho-D-glycerate <=> 2-Phospho-D-glycerate. 2-Phospho-D-glycerate <=> 3-Phospho-D-glycerate (R01518, EC 5.4.2.12). Catalysed by 2,3-bisphosphoglycerate-independent phosphoglycerate mutase: gpmI (RBB75_18675).
5) 2-Phospho-D-glycerate <=> Phosphoenolpyruvate. 2-Phospho-D-glycerate <=> Phosphoenolpyruvate + H2O (R00658, EC 4.2.1.11). Catalysed by enolase 1/2/3: eno (RBB75_18690).
6) Phosphoenolpyruvate <=> Pyruvate. ATP + Pyruvate <=> ADP + Phosphoenolpyruvate (R00200, EC 2.7.1.40). Catalysed by pyruvate kinase: pyk (RBB75_14045).

Pentose phosphate pathway, oxidative phase, glucose-6P => ribulose-5P (module M00006, complete in this genome):
1) beta-D-Glucose 6-phosphate <=> D-Glucono-1,5-lactone 6-phosphate. beta-D-Glucose 6-phosphate + NADP+ <=> D-Glucono-1,5-lactone 6-phosphate + NADPH + H+ (R02736, EC 1.1.1.363, 1.1.1.49). Catalysed by glucose-6-phosphate 1-dehydrogenase: zwf (RBB75_10295), zwf (RBB75_14185). Alternatively: beta-D-Glucose 6-phosphate + NAD+ <=> D-Glucono-1,5-lactone 6-phosphate + NADH + H+ (R10907, EC 1.1.1.363). Catalysed by glucose-6-phosphate 1-dehydrogenase: zwf.
2) D-Glucono-1,5-lactone 6-phosphate <=> 6-Phospho-D-gluconate. D-Glucono-1,5-lactone 6-phosphate + H2O <=> 6-Phospho-D-gluconate (R02035, EC 3.1.1.31). Catalysed by 6-phosphogluconolactonase: pgl (RBB75_10300).
3) 6-Phospho-D-gluconate <=> D-Ribulose 5-phosphate. 6-Phospho-D-gluconate + NADP+ <=> D-Ribulose 5-phosphate + CO2 + NADPH + H+ (R01528, EC 1.1.1.44). Catalysed by 6-phosphogluconate dehydrogenase: gnd (RBB75_14180). Alternatively: 6-Phospho-D-gluconate + NAD+ <=> D-Ribulose 5-phosphate + CO2 + NADH + H+ (R10221, EC 1.1.1.343). Catalysed by 6-phosphogluconate dehydrogenase: gnd.

Trehalose biosynthesis, D-glucose-1P => trehalose (module M00565, complete in this genome):
1) D-Glucose 1-phosphate <=> ADP-glucose. ATP + D-Glucose 1-phosphate <=> Diphosphate + ADP-glucose (R00948, EC 2.7.7.27). Catalysed by glucose-1-phosphate adenylyltransferase: glgC (RBB75_10925).
2) ADP-glucose <=> Amylose. ADP-glucose + Amylose <=> ADP + Amylose (R02421, EC 2.4.1.21). Catalysed by starch synthase: glgA (RBB75_15670).
3) Amylose <=> Starch. Reaction R02110.
4) Starch <=> Maltodextrin. Starch + n H2O <=> (n+1) Maltodextrin (R11261, EC 3.2.1.68). Catalysed by isoamylase: glgX (RBB75_19810).
5) Maltodextrin <=> 1-alpha-D-[(1->4)-alpha-D-Glucosyl](n-1)-alpha-D-glucopyranoside (R01824, EC 5.4.99.15). Catalysed by (1->4)-alpha-D-glucan 1-alpha-D-glucosylmutase: treY (RBB75_13685).
6) 1-alpha-D-[(1->4)-alpha-D-Glucosyl](n-1)-alpha-D-glucopyranoside <=> alpha,alpha-Trehalose. 1-alpha-D-[(1->4)-alpha-D-Glucosyl](n-1)-alpha-D-glucopyranoside + H2O <=> alpha,alpha-Trehalose + Maltodextrin (R11256, EC 3.2.1.141). Catalysed by maltooligosyltrehalose trehalohydrolase: treZ (RBB75_13690).

Pyrimidine degradation, uracil => beta-alanine, thymine => 3-aminoisobutanoate (module M00046, complete in this genome):
1) Uracil <=> 5,6-Dihydrouracil. 5,6-Dihydrouracil + NAD+ <=> Uracil + NADH + H+ (R00977, EC 1.3.1.1). Catalysed by dihydropyrimidine dehydrogenase (NAD+) subunit PreA: preA (RBB75_04435).
2) 5,6-Dihydrouracil <=> 3-Ureidopropionate. 5,6-Dihydrouracil + H2O <=> 3-Ureidopropionate (R02269, EC 3.5.2.2). Catalysed by dihydropyrimidinase: hydA (RBB75_04440).
3) 3-Ureidopropionate <=> beta-Alanine. Reaction R00905.
4) New starting compound: Thymine <=> (R)-5,6-Dihydrothymine. (R)-5,6-Dihydrothymine + NAD+ <=> Thymine + NADH + H+ (R11026, EC 1.3.1.1). Catalysed by dihydropyrimidine dehydrogenase (NAD+) subunit PreA: preA.
5) (R)-5,6-Dihydrothymine <=> (R)-3-Ureidoisobutyrate. (R)-5,6-Dihydrothymine + H2O <=> (R)-3-Ureidoisobutyrate (R03055, EC 3.5.2.2). Catalysed by dihydropyrimidinase: hydA.
6) (R)-3-Ureidoisobutyrate <=> (R)-3-Amino-2-methylpropanoate. Reaction R04666.

ADP-LDmanHep biosynthesis, sedoheptulose-7P => ADP-LDmanHep (module M00064, complete in this genome):
1) Sedoheptulose 7-phosphate <=> D-glycero-beta-D-manno-Heptose 7-phosphate (R05645, EC 5.3.1.28). Catalysed by D-sedoheptulose 7-phosphate isomerase: RBB75_20185.
2) D-glycero-beta-D-manno-Heptose 7-phosphate <=> D-glycero-beta-D-manno-Heptose 1,7-bisphosphate. ATP + D-glycero-beta-D-manno-Heptose 7-phosphate <=> ADP + D-glycero-beta-D-manno-Heptose 1,7-bisphosphate (R05646, EC 2.7.1.167). Catalysed by D-beta-D-heptose 7-phosphate kinase / D-beta-D-heptose 1-phosphate adenosyltransferase: hldE (RBB75_17050).
3) D-glycero-beta-D-manno-Heptose 1,7-bisphosphate <=> D-glycero-beta-D-manno-Heptose 1-phosphate. Reaction R05647.
4) D-glycero-beta-D-manno-Heptose 1-phosphate <=> ADP-D-glycero-beta-D-manno-heptose. ATP + D-glycero-beta-D-manno-Heptose 1-phosphate <=> Diphosphate + ADP-D-glycero-beta-D-manno-heptose (R05644, EC 2.7.7.70). Catalysed by D-beta-D-heptose 7-phosphate kinase / D-beta-D-heptose 1-phosphate adenosyltransferase: hldE.
5) ADP-D-glycero-beta-D-manno-heptose <=> ADP-L-glycero-beta-D-manno-heptose (R05176, EC 5.1.3.20). Catalysed by ADP-L-glycero-D-manno-heptose 6-epimerase: rfaD (RBB75_17055).

Histidine degradation, histidine => N-formiminoglutamate => glutamate (module M00045, complete in this genome):
1) L-Histidine <=> Urocanate. L-Histidine <=> Urocanate + Ammonia (R01168, EC 4.3.1.3). Catalysed by histidine ammonia-lyase: hutH (RBB75_11940).
2) Urocanate <=> 4-Imidazolone-5-propanoate. 4-Imidazolone-5-propanoate <=> Urocanate + H2O (R02914, EC 4.2.1.49). Catalysed by urocanate hydratase: hutU (RBB75_11935).
3) 4-Imidazolone-5-propanoate <=> N-Formimino-L-glutamate. 4-Imidazolone-5-propanoate + H2O <=> N-Formimino-L-glutamate (R02288, EC 3.5.2.7). Catalysed by imidazolonepropionase: hutI (RBB75_11930).
4) N-Formimino-L-glutamate <=> N-Formyl-L-glutamate. Reaction R02286.
5) N-Formyl-L-glutamate <=> L-Glutamate. Reaction R00525.
  Alternative to steps 4-5: N-Formimino-L-glutamate <=> L-Glutamate. 5-Formiminotetrahydrofolate + L-Glutamate <=> Tetrahydrofolate + N-Formimino-L-glutamate (R02287, EC 2.1.2.5). Catalysed by glutamate formiminotransferase / 5-formyltetrahydrofolate cyclo-ligase: ftcD (RBB75_18585).

Pentose phosphate pathway, non-oxidative phase, fructose-6P => ribose-5P (module M00007, complete in this genome):
1) D-Fructose 6-phosphate + D-Glyceraldehyde 3-phosphate <=> D-Erythrose 4-phosphate + D-Xylulose 5-phosphate (R01067, EC 2.2.1.1). Catalysed by transketolase: tkt (RBB75_10280).
2) D-Erythrose 4-phosphate + D-Fructose 6-phosphate <=> Sedoheptulose 7-phosphate + D-Glyceraldehyde 3-phosphate. Reaction R08575.
3) Sedoheptulose 7-phosphate + D-Glyceraldehyde 3-phosphate <=> D-Ribose 5-phosphate + D-Xylulose 5-phosphate (R01641, EC 2.2.1.1). Catalysed by transketolase: tkt.
4) D-Xylulose 5-phosphate <=> D-Ribulose 5-phosphate. D-Ribulose 5-phosphate <=> D-Xylulose 5-phosphate (R01529, EC 5.1.3.1). Catalysed by ribulose-phosphate 3-epimerase: rpe (RBB75_10455).
5) D-Ribulose 5-phosphate <=> D-Ribose 5-phosphate. D-Ribose 5-phosphate <=> D-Ribulose 5-phosphate (R01056, EC 5.3.1.6). Catalysed by ribose 5-phosphate isomerase A: rpiA (RBB75_12560).

Lipoic acid biosynthesis, plants and bacteria, octanoyl-ACP => dihydrolipoyl-E2/H (module M00881, complete in this genome):
1) Octanoyl-[acp] <=> [Lipoyl-carrier protein E2]-N6-octanoyl-L-lysine. Octanoyl-[acp] + Lipoyl-carrier protein E2 <=> [Lipoyl-carrier protein E2]-N6-octanoyl-L-lysine + Acyl-carrier protein (R12427, EC 2.3.1.181). Catalysed by lipoyl(octanoyl) transferase: lipB (RBB75_07545).
2) [Lipoyl-carrier protein E2]-N6-octanoyl-L-lysine <=> Enzyme N6-(dihydrolipoyl)lysine. [Lipoyl-carrier protein E2]-N6-octanoyl-L-lysine + [Fe-S] cluster scaffold protein carrying a [4Fe-4S]2+ cluster + 2 S-Adenosyl-L-methionine + 2 Reduced [2Fe-2S] ferredoxin + 8 H+ <=> Enzyme N6-(dihydrolipoyl)lysine + [Fe-S] cluster scaffold protein + 2 Hydrogen sulfide + 4 Fe2+ + 2 L-Methionine + 2 5'-Deoxyadenosine + 2 Oxidized [2Fe-2S] ferredoxin (R12423, EC 2.8.1.8). Catalysed by lipoyl synthase: lipA (RBB75_08785).
3) From the substrate of step 1: Octanoyl-[acp] <=> [Glycine cleavage system H]-N6-octanoyl-L-lysine. Octanoyl-[acp] + Glycine cleavage system H <=> [Glycine cleavage system H]-N6-octanoyl-L-lysine + Acyl-carrier protein (R12428, EC 2.3.1.181). Catalysed by lipoyl(octanoyl) transferase: lipB.
4) [Glycine cleavage system H]-N6-octanoyl-L-lysine <=> Dihydrolipoylprotein. [Glycine cleavage system H]-N6-octanoyl-L-lysine + [Fe-S] cluster scaffold protein carrying a [4Fe-4S]2+ cluster + 2 S-Adenosyl-L-methionine + 2 Reduced [2Fe-2S] ferredoxin + 8 H+ <=> Dihydrolipoylprotein + [Fe-S] cluster scaffold protein + 2 Hydrogen sulfide + 4 Fe2+ + 2 L-Methionine + 2 5'-Deoxyadenosine + 2 Oxidized [2Fe-2S] ferredoxin (R12424, EC 2.8.1.8). Catalysed by lipoyl synthase: lipA.

UDP-MurNAc biosynthesis, Fru-6P => UDP-MurNAc (module M00995, complete in this genome):
1) D-Fructose 6-phosphate <=> D-Glucosamine 6-phosphate. Reaction R00768.
2) D-Glucosamine 6-phosphate <=> alpha-D-Glucosamine 1-phosphate. alpha-D-Glucosamine 1-phosphate <=> D-Glucosamine 6-phosphate (R02060, EC 5.4.2.10). Catalysed by phosphoglucosamine mutase: glmM (RBB75_14170).
3) alpha-D-Glucosamine 1-phosphate <=> N-Acetyl-alpha-D-glucosamine 1-phosphate. Acetyl-CoA + alpha-D-Glucosamine 1-phosphate <=> CoA + N-Acetyl-alpha-D-glucosamine 1-phosphate (R05332, EC 2.3.1.157). Catalysed by bifunctional UDP-N-acetylglucosamine pyrophosphorylase / glucosamine-1-phosphate N-acetyltransferase: glmU (RBB75_01410).
4) N-Acetyl-alpha-D-glucosamine 1-phosphate <=> UDP-N-acetyl-alpha-D-glucosamine. UTP + N-Acetyl-alpha-D-glucosamine 1-phosphate <=> Diphosphate + UDP-N-acetyl-alpha-D-glucosamine (R00416, EC 2.7.7.23). Catalysed by bifunctional UDP-N-acetylglucosamine pyrophosphorylase / glucosamine-1-phosphate N-acetyltransferase: glmU.
5) UDP-N-acetyl-alpha-D-glucosamine <=> UDP-N-acetyl-3-(1-carboxyvinyl)-D-glucosamine. Phosphoenolpyruvate + UDP-N-acetyl-alpha-D-glucosamine <=> UDP-N-acetyl-3-(1-carboxyvinyl)-D-glucosamine + Orthophosphate (R00660, EC 2.5.1.7). Catalysed by UDP-N-acetylglucosamine 1-carboxyvinyltransferase: murA (RBB75_20120).
